# Carbapenem biosynthesis - Aneurinibacillus sp. Ricciae_BoGa-3
KEGG pathway aneu00332
Organism: Aneurinibacillus sp. Ricciae_BoGa-3 (Prokaryotes > Bacteria > Bacilli > Aneurinibacillus)
Derived from the reference map by orthology, which does not show that the pathway is active here.
Only part of this genome's gene assignments is listed here.
Class: Metabolism > Biosynthesis of other secondary metabolites

[Reactions]
* L-Glutamate => L-Glutamyl 5-phosphate. ATP + L-Glutamate <=> ADP + L-Glutamyl 5-phosphate (R00239, EC 2.7.2.11). Catalysed by glutamate 5-kinase: proB (PP175_21990).
